EMBL GEMs Megamonas hypermegale DSM 1672: Amino acids and related molecules
Organism: Megamonas hypermegale DSM 1672
8 reactions and 6 genes.
The model file names no subsystems; reactions are grouped by the subsystem or pathway that their identifiers have in BiGG, VMH, KEGG or MetaCyc, so a group may be only a fragment of its pathway.

reaction | equation | compartment | EC | gene rule | PMID
APATi: Tetrahydrodipicolinate acetyltransferase | Acetyl-CoA + H2O + 2,3,4,5-Tetrahydrodipicolinate → CoA + N Acetyl L 2 amino 6 oxopimelate | cytosol | 2.3.1.-, 2.3.1.89 | CKV65_RS08815 [WP_027890529_1] | -
APTA1i: Acetyl L L diaminopimelate aminotransferase | L-Glutamate + N Acetyl L 2 amino 6 oxopimelate → 2-Oxoglutarate + N6 Acetyl LL 2 6 diaminopimelate | cytosol | - | pdxR [WP_027890014_1] | -
ADPDA: N6 acetyl LL 2 6 diaminoheptanedioate amidohydrolase | H2O + N6 Acetyl LL 2 6 diaminopimelate ⇌ LL-2,6-Diaminoheptanedioate + Acetate | cytosol | - | - | -
IG3PS_1: Imidazole glycerol 3 phosphate synthase | L-Glutamine + 5-[(5-phospho-1-deoxyribulos-1-ylamino)methylideneamino]-1-(5-phosphoribosyl)imidazole-4-carboxamide → 5-Amino-1-(5-Phospho-D-ribosyl)imidazole-4-carboxamide + D-erythro-1-(Imidazol-4-yl)glycerol 3-phosphate + L-Glutamate + 2 H+ | cytosol | 2.4.2.-, 4.1.3.-, 4.3.2. | hisF [WP_027889769_1] | -
ORNTAC_1: Ornithine transacetylase | N2-Acetyl-L-ornithine + L-Glutamate ⇌ N-Acetyl-L-glutamate + L Ornithine | cytosol | 2.3.1.35 | argJ [WP_027889334_1] | -
OCBT_1: Ornithine carbamoyltransferase | Carbamoyl phosphate + L Ornithine ⇌ L-Citrulline + H+ + Phosphate | cytosol | 2.1.3.3 | argF [WP_027889331_1] | -
PRAMPC_1: Phosphoribosyl AMP cyclohydrolase | H+ + H2O + 1-(5-Phosphoribosyl)-AMP → 1-(5-Phosphoribosyl)-5-[(5-phosphoribosylamino)methylideneamino]imidazole-4-carboxamide | cytosol | 3.5.4.19 | hisIE [WP_036254492_1] | -
SHSL3: O succinylhomoserine lyase  methanethiol | O-Succinyl-L-homoserine + Methanethiol → H+ + L-Methionine + Succinate | cytosol | 4.2.99.9 | - | -